Fermentations: Mixed acid in Thermoanaerobacter sp. X514
Subsystem of Thermoanaerobacter_sp._X514_SEED_model (yw595/SEED), a genome-scale metabolic model of Thermoanaerobacter sp. X514. It holds 3 reactions and 4 genes.

1. ATP:acetate phosphotransferase, EC 2.7.2.15
   ATP + Acetate + H+ ⇌ ADP + Acetylphosphate  (cytosol)
   Genes: (peg.1693) or (peg.1890)

2. Ethanol:NAD+ oxidoreductase, EC 1.1.1.1
   NAD + Ethanol ⇌ NADH + H+ + Acetaldehyde  (cytosol)
   Genes: (peg.1889) or (peg.611)

3. acetaldehyde:NAD+ oxidoreductase (CoA-acetylating), EC 1.2.1.10
   NAD + CoA + Acetaldehyde ⇌ NADH + Acetyl-CoA + H+  (cytosol)
   Genes: peg.611

Genes: peg.1693, peg.1890, peg.611, peg.1889